Bifidobacterium longum longum CCUG 52486 (cgj-tang/MAMBO_MCMC_run): Methionine Metabolism
Organism: Bifidobacterium longum
10 reactions and 10 genes.
The model file names no subsystems; reactions are grouped by the subsystem or pathway that their identifiers have in BiGG, VMH, KEGG or MetaCyc, so a group may be only a fragment of its pathway.

- O-Acetyl-L-homoserine + Hydrogen sulfide -> acetate + H+ + L-homocysteine in the cytosol. O-acetylhomoserine (thiol)-lyase (EC 2.5.1.49), encoded by 537937.5.peg.1021 [g47] or 537937.5.peg.2036 [g48].
- L-homocysteine + L-serine -> L-cystathionine + H2O in the cytosol. cystathionine beta-synthase (EC 4.2.1.22), encoded by 537937.5.peg.145 [g131].
- L-cystathionine + H2O -> 2-Oxobutanoate + L-cysteine + Ammonium in the cytosol. cystathionine g-lyase (EC 4.4.1.1), encoded by 537937.5.peg.2033 [g132].
- H2O + O-Succinyl-L-homoserine <-> 2-Oxobutanoate + H+ + Ammonium + Succinate in the cytosol. O-succinylhomoserine lyase (elimination), reversible (EC 4.2.99.9), encoded by 0000000.0.peg.144 [g398].
- O-Acetyl-L-homoserine + L-cysteine -> acetate + L-cystathionine + H+ in the cytosol. O-Acetyl-L-homoserine succinate-lyase (adding cysteine) (EC 2.5.1.48), encoded by 537937.5.peg.144 [g295].
- L-cystathionine + H2O -> L-homocysteine + Ammonium + pyruvate in the cytosol. cystathionine b-lyase (EC 4.4.1.8), encoded by 537937.5.peg.1861 [g133].
- L-homoserine + Succinyl-CoA -> CoA + O-Succinyl-L-homoserine in the cytosol. homoserine O-succinyltransferase (EC 2.3.1.46), encoded by 0000000.0.peg.358 [g250].
- Hydrogen sulfide + O-Succinyl-L-homoserine -> H+ + L-homocysteine + Succinate in the cytosol. O-succinylhomoserine lyase (H2S), irreversible (EC 4.2.99.9), encoded by 537937.5.peg.144 [g295].
- ATP + H2O + L-methionine -> S-Adenosyl-L-methionine + phosphate + Diphosphate in the cytosol. methionine adenosyltransferase (EC 1.1.1.40), encoded by 0000000.0.peg.1921 [g294].
- S-Ribosyl-L-homocysteine -> 4,5-dihydroxy-2,3-pentanedione + L-homocysteine in the cytosol. S-ribosylhomocysteine cleavage enzyme (EC 4.4.1.21), encoded by 0000000.0.peg.141 [g382].

Genes: 537937.5.peg.1021, 537937.5.peg.2036, 537937.5.peg.2033, 537937.5.peg.1861, 537937.5.peg.145, 0000000.0.peg.358, 0000000.0.peg.1921, 537937.5.peg.144, 0000000.0.peg.141, 0000000.0.peg.144